Pseudomonas_aeruginosa_X78812_SEED_model (liaochen1988/Source_code_for_Pseudomonas_Metabolomics_Paper): Reactions with no subsystem (part 3 of 3)
Organism: Pseudomonas aeruginosa
425 reactions and 317 genes.

274. 4-methyl-trans-hex-2-enoyl-ACP:NAD+ oxidoreductase (A-specific), EC 1.3.1.0
   NADH + H+ + 4-methyl-trans-hex-2-enoyl-ACP -> NAD + 4-methyl-hexanoyl-ACP  (cytosol_0)
   Genes: fig|287.6638.peg.3345

275. citrate hydroxymutase, EC 4.2.1.3
   Citrate <-> Isocitrate  (cytosol_0)
   Genes: unknown gene and (fig|287.6638.peg.3368 or fig|287.6638.peg.3603) and fig|287.6638.peg.3368 and fig|287.6638.peg.3603 and unknown gene

276. (S,S)-Butane-2,3-diol:NAD+ oxidoreductase
   NAD + (S,S)-2,3-Butanediol <-> NADH + H+ + (S)-Acetoin  (cytosol_0)
   Genes: fig|287.6638.peg.835

277. carbamate hydro-lyase, EC 4.2.1.104
   H2O + Cyanate -> Carbamate  (cytosol_0)
   Genes: fig|287.6638.peg.3079

278. DNA replication
   -> DNA replication  (cytosol_0)
   Genes: fig|287.6638.peg.3634 and unknown gene and fig|287.6638.peg.2062 and fig|287.6638.peg.754 and fig|287.6638.peg.4 and unknown gene and fig|287.6638.peg.1829 and fig|287.6638.peg.1860 and unknown genes and fig|287.6638.peg.1378 and fig|287.6638.peg.5381 and unknown gene and fig|287.6638.peg.1828 and fig|287.6638.peg.1 and fig|287.6638.peg.3646 and unknown gene and fig|287.6638.peg.2010 and fig|287.6638.peg.5797 and fig|287.6638.peg.2 and fig|287.6638.peg.1003

279. ATP:guanidinoethyyl-methyl-phosphate phosphotransferase, EC 2.7.3.7
   ATP + Guanidinoethyl methyl phosphate <-> ADP + H+ + N'-Phosphoguanidinoethyl methyl phosphate  (cytosol_0)
   Genes: fig|287.6638.peg.5591

280. Sulfate adenyltransferase
   H2O + ATP + GTP + Sulfate <-> Phosphate + PPi + GDP + H+ + APS  (cytosol_0)
   Genes: fig|287.6638.peg.4708 and fig|287.6638.peg.4709

281. AMP sulfite thioredoxin disulfide oxidoreductaseadenosine 5 phosphosulfate forming, EC 1.8.4.10
   APS + trdrd -> AMP + H+ + Sulfite + trdox  (cytosol_0)
   Genes: fig|287.6638.peg.3402 and unknown gene

282. O-Succinylbenzoyl-CoA 1,4-dihydroxy-2-naphthoate-lyase, EC 4.1.3.36
   Succinylbenzoyl-CoA -> CoA + 1-4-Dihydroxy-2-naphthoate  (cytosol_0)
   Genes: fig|287.6638.peg.3125

283. N-Acyl-D-glucosamine 6-phosphate 2-epimerase, EC 5.1.3.9
   N-Acyl-D-mannosamine 6-phosphate <-> N-Acyl-D-glucosamine 6-phosphate  (cytosol_0)
   Genes: fig|287.6638.peg.3992

284. Deoxylimonate A-ring-lactonohydrolase, EC 3.1.1.46
   H2O + Deoxylimonate <-> H+ + Deoxylimononic acid D-ring-lactone  (cytosol_0)
   Genes: fig|287.6638.peg.330 or fig|287.6638.peg.1719

285. Methylenediurea aminohydrolase, EC 3.5.3.21
   H2O + Methylenediurea <-> NH3 + N-(Carboxyaminomethyl)urea  (cytosol_0)
   Genes: fig|287.6638.peg.3743

286. N-(Carboxyaminomethyl)urea aminohydrolase, EC 3.5.3.21
   2 H+ + N-(Carboxyaminomethyl)urea <-> CO2 + N-(Aminomethyl)urea  (cytosol_0)
   Genes: fig|287.6638.peg.3743

287. succinate dehyrdogenase
   FADH2 + Ubiquinone-8 -> FAD + H+ + Ubiquinol-8  (cytosol_0)
   Genes: (fig|287.6638.peg.3578 and fig|287.6638.peg.3577) or fig|287.6638.peg.3580 or fig|287.6638.peg.3579

288. rxn03463, EC 2.4.99.8
   CMP-N-acetylneuraminate + GT1a <-> CMP + H+ + GQ1  (cytosol_0)
   Genes: fig|287.6638.peg.951

289. ATP:nucleoside-phosphate phosphotransferase, EC 2.7.4.4
   ATP + Nucleoside phosphate <-> ADP + NDP  (cytosol_0)
   Genes: fig|287.6638.peg.5687

290. L-Serine hydro-lyase (adding homocysteine), EC 4.2.1.22
   L-Serine + Homocysteine <-> H2O + Cystathionine  (cytosol_0)
   Genes: fig|287.6638.peg.425 or fig|287.6638.peg.425

291. Formate:dihydrofolate ligase (ADP-forming), EC 6.3.4.17
   ATP + Formate + Dihydrofolate <-> ADP + Phosphate + 10-Formyldihydrofolate  (cytosol_0)
   Genes: fig|287.6638.peg.4218

292. O3 acetyl L serine thiosulfate 2 amino 2 carboxyethyltransferase reducing L cysteine forming, EC 2.5.1.47, 2.5.1.49
   H2S2O3 + O-Acetyl-L-serine + trdrd -> Acetate + H+ + Sulfite + L-Cysteine + trdox  (cytosol_0)
   Genes: fig|287.6638.peg.3027 or fig|287.6638.peg.2351

293. NADH:4-nitroquinoline-N-oxide oxidoreductase, EC 1.7.1.9
   2 NADH + 2 H+ + 4-Nitroquinoline 1-oxide <-> H2O + 2 NAD + 4-Hydroxyaminoquinoline N-oxide  (cytosol_0)
   Genes: fig|287.6638.peg.1618

294. NADPH:4-nitroquinoline-N-oxide oxidoreductase, EC 1.7.1.9
   2 NADPH + 2 H+ + 4-Nitroquinoline 1-oxide <-> H2O + 2 NADP + 4-Hydroxyaminoquinoline N-oxide  (cytosol_0)
   Genes: fig|287.6638.peg.1618

295. 1-(4-Hydroxyphenyl)-2-(methylamino)ethanol hydro-lyase, EC 4.2.1.88
   1-(4-Hydroxyphenyl)-2-(methylamino)ethanol <-> Methanamine + 4-Hydroxyphenylacetaldehyde  (cytosol_0)
   Genes: fig|287.6638.peg.1531

296. N-Methylhexanamide amidohydrolase, EC 3.5.1.39
   H2O + N-Methylhexanamide <-> Methanamine + Hexanoate  (cytosol_0)
   Genes: fig|287.6638.peg.2984 or fig|287.6638.peg.1400

297. rxn03185, EC 2.4.99.8
   CMP-N-acetylneuraminate + GD1a <-> CMP + H+ + GT1b  (cytosol_0)
   Genes: fig|287.6638.peg.951

298. rxn02687, EC 1.1.1.379, 1.2.1.-
   NAD + (R)-Mandelate <-> NADH + H+ + Benzoylformate  (cytosol_0)
   Genes: fig|287.6638.peg.1904

299. reduced riboflavin NAD oxidoreductase, EC 1.5.1.30, 1.5.1.41
   NADH + 2 H+ + Riboflavin <-> NAD + Reduced riboflavin  (cytosol_0)
   Genes: fig|287.6638.peg.3358

300. NAD kinase (dTTP), EC 2.7.1.23
   NAD + TTP <-> NADP + H+ + dTDP  (cytosol_0)
   Genes: fig|287.6638.peg.1933

301. methionyl aminopeptidase
   H2O + gly-pro-L -> Glycine + L-Proline  (cytosol_0)
   Genes: (fig|287.6638.peg.1361 or fig|287.6638.peg.1692 or fig|287.6638.peg.2306) or fig|287.6638.peg.1168 or fig|287.6638.peg.1938

302. FACOAL150(anteiso), EC 6.2.1.3
   ATP + CoA + fa4 -> PPi + AMP + fa4coa  (cytosol_0)
   Genes: fig|287.6638.peg.1721 or fig|287.6638.peg.1135 or fig|287.6638.peg.1720 or fig|287.6638.peg.3203 or fig|287.6638.peg.3544

303. lactate oxidation, EC 1.1.2.3
   L-Lactate + Ubiquinone-8 -> Pyruvate + Ubiquinol-8  (cytosol_0)
   Genes: fig|287.6638.peg.2704 or fig|287.6638.peg.5076

304. (1-Hydroxycyclohexan-1-yl)acetyl-CoA cyclohexanone-lyase, EC 4.1.3.35
   (1-Hydroxycyclohexan-1-yl)acetyl-CoA <-> Acetyl-CoA + H+ + Cyclohexanone  (cytosol_0)
   Genes: fig|287.6638.peg.4097

305. Acetyl-CoA:carbon-dioxide ligase (ADP-forming), EC 6.4.1.2
   Acetyl-CoA + Carboxybiotin-carboxyl-carrier protein -> Malonyl-CoA + Holo-[carboxylase]  (cytosol_0)
   Genes: fig|287.6638.peg.1379 and fig|287.6638.peg.1909

306. Malonyl-CoA:anthranilate N-malonyltransferase, EC 2.3.1.113
   Malonyl-CoA + Anthranilate <-> CoA + N-Malonylanthranilate  (cytosol_0)
   Genes: fig|287.6638.peg.1352

307. Malonyl-CoA:3,4-dichloroaniline N-malonyltransferase, EC 2.3.1.114
   Malonyl-CoA + 3,4-Dichloroaniline <-> CoA + N-(3,4-Dichlorophenyl)-malonamate  (cytosol_0)
   Genes: fig|287.6638.peg.5150

308. b-ketoacyl synthetase (n-C18:1)
   22 H+ + 15 NADPH + 8 Malonyl-CoA + Acetyl-CoA -> 9 CoA + octadecenoate + 7 H2O + 15 NADP + 8 CO2  (cytosol_0)
   Genes: unknown gene

309. biotin-carboxyl-carrier-protein:carbon-dioxide ligase (ADP-forming), EC 6.3.4.14
   ATP + H2CO3 + Holo-[carboxylase] <-> ADP + Phosphate + H+ + Carboxybiotin-carboxyl-carrier protein  (cytosol_0)
   Genes: fig|287.6638.peg.706 and fig|287.6638.peg.5171 and unknown gene and fig|287.6638.peg.5172

310. Acetyl-CoA:chloramphenicol O3-acetyltransferase, EC 2.3.1.28
   Acetyl-CoA + Chloramphenicol <-> CoA + Chloramphenicol 3-acetate  (cytosol_0)
   Genes: fig|287.6638.peg.415

311. Biuret amidohydrolase, EC 3.5.1.84
   H2O + H+ + Biuret <-> CO2 + NH3 + Urea  (cytosol_0)
   Genes: fig|287.6638.peg.4062 or fig|287.6638.peg.25

312. uracil 5 carboxylate carboxy lyase uracil forming, EC 4.1.1.66
   H+ + Uracil 5-carboxylate <-> CO2 + Uracil  (cytosol_0)
   Genes: fig|287.6638.peg.5226

313. D ribose aldose ketose isomerase, EC 5.3.1.20
   D-Ribose <-> D-Ribulose  (cytosol_0)
   Genes: fig|287.6638.peg.1908

314. 14-methyl-trans-pentadec-2-enoyl-ACP:NAD+ oxidoreductase (A-specific), EC 1.3.1.0
   NADH + H+ + 14-methyl-trans-pentadec-2-enoyl-ACP -> NAD + 14-methyl-pentadecanoyl-ACP  (cytosol_0)
   Genes: fig|287.6638.peg.3345

315. Undecaprenyl-diphospho-N-acetylmuramoyl-(N-acetylglucosamine)-, EC 6.3.1.2
   ATP + NH3 + Undecaprenyl-diphospho-N-acetylmuramoyl-(N-acetylglucosamine)-L-alanyl-D-glutamyl-L-lysyl-D-alanyl-D-alanine -> ADP + Phosphate + H+ + Undecaprenyl-diphospho-N-acetylmuramoyl-(N-acetylglucosamine)-L-alanyl-D-glutaminyl-L-lysyl-D-alanyl-D-alanine  (cytosol_0)
   Genes: fig|287.6638.peg.5451

316. 10-methyl-trans-undec-2-enoyl-ACP:NAD+ oxidoreductase (A-specific), EC 1.3.1.0
   NADH + H+ + 10-methyl-trans-undec-2-enoyl-ACP -> NAD + 10-methyl-undecanoyl-ACP  (cytosol_0)
   Genes: fig|287.6638.peg.3345

317. 6-methyl-trans-hept-2-enoyl-ACP:NAD+ oxidoreductase (A-specific), EC 1.3.1.0
   NADH + H+ + 6-methyl-trans-hept-2-enoyl-ACP -> NAD + 6-methyl-heptanoyl-ACP  (cytosol_0)
   Genes: fig|287.6638.peg.3345

318. guanylate kinase (GMP:dATP)
   H+ + dATP + GMP <-> GDP + dADP  (cytosol_0)
   Genes: fig|287.6638.peg.5687

319. rxn03282, EC 1.1.1.1
   NAD + 5beta-Cholestane-3alpha,7alpha,26-triol <-> NADH + H+ + 3alpha,7alpha-Dihydroxy-5beta-cholestan-26-al  (cytosol_0)
   Genes: fig|287.6638.peg.5533 or fig|287.6638.peg.5779 or fig|287.6638.peg.4035 or fig|287.6638.peg.2818 or fig|287.6638.peg.3145

320. acyl-CoA dehydrogenase (octanoyl-CoA)
   NADH + H+ + (2E)-Octenoyl-CoA -> NAD + Octanoyl-CoA  (cytosol_0)
   Genes: fig|287.6638.peg.2516 or fig|287.6638.peg.2759

321. RNA transcription
   -> RNA transcription  (cytosol_0)
   Genes: unknown genes and fig|287.6638.peg.615 and fig|287.6638.peg.716 and unknown gene and fig|287.6638.peg.1552 and unknown gene and fig|287.6638.peg.4433 and unknown gene and fig|287.6638.peg.717 and fig|287.6638.peg.5934 and fig|287.6638.peg.748 and fig|287.6638.peg.5051

322. rxn02260, EC 3.1.2.4, 6.2.1.-
   ADP + Phosphate + 3-Hydroxypropanoyl-CoA <-> ATP + CoA + H+ + Hydracrylic acid  (cytosol_0)
   Genes: fig|287.6638.peg.4460

323. (5Z,8Z,11Z,14Z,17Z)-eicosapentaenoate delta8,11-delta7,9-isomerase, EC 5.3.3.13
   Eicosapentaenoic acid <-> (5Z,7E,9E,14Z,17Z)-Eicosapentaenoate  (cytosol_0)
   Genes: fig|287.6638.peg.3238 or fig|287.6638.peg.771

324. Ferrocytochrome-c:oxygen oxidoreductase, EC 1.7.2.1, 1.9.3.1
   O2 + 4 H+ + 4 Cytochrome c2+ <-> 2 H2O + 4 Cytochrome c3+  (cytosol_0)
   Genes: fig|287.6638.peg.121 or fig|287.6638.peg.122 or fig|287.6638.peg.124

325. aldehyde dehydrogenase (aminoacetaldehyde, NAD)
   H2O + NAD + Aminoacetaldehyde -> NADH + Glycine + 2 H+  (cytosol_0)
   Genes: fig|287.6638.peg.390 or fig|287.6638.peg.5662 or fig|287.6638.peg.3152 or fig|287.6638.peg.3002 or fig|287.6638.peg.237 or fig|287.6638.peg.798 or fig|287.6638.peg.971

326. aminopeptidase, EC 3.4.13.18
   H2O + Ala-Leu -> L-Alanine + L-Leucine  (cytosol_0)
   Genes: (fig|287.6638.peg.1692 or fig|287.6638.peg.1361 or fig|287.6638.peg.2306) or fig|287.6638.peg.1168 or fig|287.6638.peg.1938

327. Styrene-oxide isomerase, EC 5.3.99.7
   Styrene oxide <-> alpha-Tolualdehyde  (cytosol_0)
   Genes: fig|287.6638.peg.2123

328. 3',5'-Cyclic-nucleotide 5'-nucleotidohydrolase, EC 3.1.4.17
   H2O + 3',5'-Cyclic nucleotide <-> Nucleoside 5'-phosphate  (cytosol_0)
   Genes: fig|287.6638.peg.5294

329. Feruloyl-CoA:quinate O-(hydroxycinnamoyl)transferase, EC 2.3.1.99
   Quinate + Feruloyl-CoA <-> CoA + O-Feruloylquinate  (cytosol_0)
   Genes: fig|287.6638.peg.4277

330. Secondary_alcohol:NAD+ oxidoreductase, EC 1.1.1.1
   NAD + Secondary alcohol <-> NADH + H+ + Ketone  (cytosol_0)
   Genes: fig|287.6638.peg.5533 or fig|287.6638.peg.5779 or fig|287.6638.peg.2818 or fig|287.6638.peg.4035 or fig|287.6638.peg.3145

331. acyl-CoA dehydrogenase (tetradecanoyl-CoA)
   NADH + H+ + (2E)-Tetradecenoyl-CoA -> NAD + Myristoyl-CoA  (cytosol_0)
   Genes: fig|287.6638.peg.2516 or fig|287.6638.peg.2759

332. FACOAL170(anteiso), EC 6.2.1.3
   ATP + CoA + fa12 -> PPi + AMP + fa12coa  (cytosol_0)
   Genes: fig|287.6638.peg.1721 or fig|287.6638.peg.1720 or fig|287.6638.peg.1135 or fig|287.6638.peg.3203 or fig|287.6638.peg.3544

333. Protein biosynthesis
   -> Protein biosynthesis  (cytosol_0)
   Genes: fig|287.6638.peg.739 and fig|287.6638.peg.726 and fig|287.6638.peg.718 and unknown gene and fig|287.6638.peg.5047 and fig|287.6638.peg.1318 and fig|287.6638.peg.2052 and fig|287.6638.peg.5260 and fig|287.6638.peg.5666 and fig|287.6638.peg.2318 and fig|287.6638.peg.732 and fig|287.6638.peg.4294 and fig|287.6638.peg.728 and fig|287.6638.peg.734 and unknown gene and fig|287.6638.peg.1271 and fig|287.6638.peg.736 and fig|287.6638.peg.727 and fig|287.6638.peg.714 and fig|287.6638.peg.742 and fig|287.6638.peg.737 and fig|287.6638.peg.723 and fig|287.6638.peg.4699 and fig|287.6638.peg.1274 and fig|287.6638.peg.5382 and fig|287.6638.peg.24 and fig|287.6638.peg.741 and fig|287.6638.peg.725 and fig|287.6638.peg.1380 and fig|287.6638.peg.5935 and (fig|287.6638.peg.1418 or fig|287.6638.peg.744) and fig|287.6638.peg.733 and fig|287.6638.peg.2454 and (fig|287.6638.peg.1417 or fig|287.6638.peg.5380) and fig|287.6638.peg.1203 and unknown gene and fig|287.6638.peg.738 and fig|287.6638.peg.1524 and fig|287.6638.peg.4840 and fig|287.6638.peg.5259 and fig|287.6638.peg.747 and fig|287.6638.peg.724 and fig|287.6638.peg.618 and fig|287.6638.peg.1165 and fig|287.6638.peg.14 and fig|287.6638.peg.729 and fig|287.6638.peg.4751 and fig|287.6638.peg.2317 and fig|287.6638.peg.722 and fig|287.6638.peg.2319 and fig|287.6638.peg.731 and fig|287.6638.peg.745 and fig|287.6638.peg.5257 and fig|287.6638.peg.2314 and fig|287.6638.peg.3359 and fig|287.6638.peg.1005 and fig|287.6638.peg.5667 and fig|287.6638.peg.735 and (fig|287.6638.peg.850 or fig|287.6638.peg.705) and fig|287.6638.peg.4836 and fig|287.6638.peg.4698 and fig|287.6638.peg.4841 and fig|287.6638.peg.4705 and fig|287.6638.peg.730 and fig|287.6638.peg.4833 and fig|287.6638.peg.4752 and fig|287.6638.peg.746 and fig|287.6638.peg.4231 and fig|287.6638.peg.2316 and fig|287.6638.peg.719 and fig|287.6638.peg.740 and fig|287.6638.peg.15 and fig|287.6638.peg.4753 and fig|287.6638.peg.749 and fig|287.6638.peg.1362 and fig|287.6638.peg.1887 and fig|287.6638.peg.713

334. ATP:anthranilate N-adenylyltransferase, EC 2.7.7.55
   ATP + Anthranilate <-> PPi + H+ + N-Adenylylanthranilate  (cytosol_0)
   Genes: fig|287.6638.peg.1360

335. L valine carboxy lyase 2 methylpropanamine forming, EC 4.1.1.14
   H+ + L-Valine <-> CO2 + Isobutylamine  (cytosol_0)
   Genes: fig|287.6638.peg.3681

336. Lysophospholipase L2 (2-acylglycerophosphoglycerol, n-C14:1), EC 3.1.1.5
   H2O + 2-Acyl-sn-glycero-3-phosphoglycerol tetradec-7-enoyl -> H+ + Glycerophosphoglycerol + tetradecenoate  (cytosol_0)
   Genes: fig|287.6638.peg.330 or fig|287.6638.peg.1719

337. acyl-CoA dehydrogenase (hexadecanoyl-CoA)
   NADH + H+ + (2E)-Hexadecenoyl-CoA -> NAD + Palmitoyl-CoA  (cytosol_0)
   Genes: fig|287.6638.peg.2516 or fig|287.6638.peg.2759

338. Adenosine 3 5 bisphosphate 3 phosphohydrolase, EC 3.1.3.7
   H2O + Adenosine 3-5-bisphosphate -> Phosphate + AMP  (cytosol_0)
   Genes: fig|287.6638.peg.5519 or fig|287.6638.peg.5521

339. acyl-CoA dehydrogenase (decanoyl-CoA)
   NADH + H+ + (2E)-Decenoyl-CoA -> NAD + Decanoyl-CoA  (cytosol_0)
   Genes: fig|287.6638.peg.2759 or fig|287.6638.peg.2516

340. UDPglucosamine 4-epimerase, EC 5.1.3.16
   UDP-glucosamine <-> UDP-galactosamine  (cytosol_0)
   Genes: fig|287.6638.peg.925 or fig|287.6638.peg.1878 or fig|287.6638.peg.3881

341. L-lysine:oxygen 6-oxidoreductase (deaminating), EC 1.4.3.20
   H2O + O2 + L-Lysine <-> NH3 + H2O2 + 2-Aminoadipate 6-semialdehyde  (cytosol_0)
   Genes: fig|287.6638.peg.3910

342. 2-Oxoaldehyde:NAD+ 2-oxidoreductase, EC 1.2.1.23
   H2O + NAD + 2-Oxoaldehyde <-> NADH + 2 H+ + 2-Oxo acid  (cytosol_0)
   Genes: fig|287.6638.peg.3925 or fig|287.6638.peg.2900

343. ATP:erythritol 4-phosphotransferase, EC 2.7.1.27
   ATP + Phycite <-> ADP + D-Erythritol 4-phosphate  (cytosol_0)
   Genes: fig|287.6638.peg.1442 or fig|287.6638.peg.1439 or fig|287.6638.peg.1996

344. rxn04132
   H2O + 5-Hydroxyisourate -> CO2 + H+ + (R)-Allantoin  (cytosol_0)
   Genes: unknown gene

345. ATP:viomycin O-phosphotransferase, EC 2.7.1.103
   ATP + Viomycin <-> ADP + H+ + O-Phosphoviomycin  (cytosol_0)
   Genes: fig|287.6638.peg.1415

346. Se-Adenosylselenohomocysteine hydrolase, EC 3.3.1.1
   H2O + Se-Adenosylselenohomocysteine <-> Adenosine + Selenohomocysteine  (cytosol_0)
   Genes: fig|287.6638.peg.1149 or fig|287.6638.peg.3483

347. L-Serine hydro-lyase (adding homocysteine), EC 4.2.1.22
   L-Serine + Selenohomocysteine <-> H2O + Selenocystathionine  (cytosol_0)
   Genes: fig|287.6638.peg.425

348. D mannose 6 phosphate aldose ketose isomerase, EC 5.3.1.8
   D-mannose-6-phosphate <-> D-fructose-6-phosphate  (cytosol_0)
   Genes: fig|287.6638.peg.5806 or fig|287.6638.peg.1475 or fig|287.6638.peg.2863 or fig|287.6638.peg.2581

349. ADP:D-fructose-6-phosphate 1-phosphotransferase, EC 2.7.1.146
   ADP + D-fructose-6-phosphate <-> AMP + 2 H+ + D-fructose-1,6-bisphosphate  (cytosol_0)
   Genes: fig|287.6638.peg.3190

350. ATP:D-fructose 6-phosphotransferase, EC 2.7.1.1, 2.7.1.4
   ATP + D-Fructose <-> ADP + H+ + D-fructose-6-phosphate  (cytosol_0)
   Genes: fig|287.6638.peg.2745

351. D glucose 6 phosphate aldose ketose isomerase, EC 5.3.1.9
   D-glucose-6-phosphate <-> D-fructose-6-phosphate  (cytosol_0)
   Genes: fig|287.6638.peg.5037

352. beta D fructose 2 6 bisphosphate 2 phosphohydrolase, EC 3.1.3.46
   H2O + D-Fructose 2,6-bisphosphate <-> Phosphate + 2 H+ + D-fructose-6-phosphate  (cytosol_0)
   Genes: fig|287.6638.peg.4027

353. Lysophospholipase L2 (2-acylglycerophosphoethanolamine, n-C14:1), EC 3.1.1.5
   H2O + 2-Acyl-sn-glycero-3-phosphoethanolamine tetradec-7-enoyl -> H+ + Glycerophosphoethanolamine + tetradecenoate  (cytosol_0)
   Genes: fig|287.6638.peg.330 or fig|287.6638.peg.1719

354. NAD+:peptide-diphthamide N-(ADP-D-ribosyl)transferase, EC 2.4.2.36
   NAD + Diphthamide <-> H+ + Nicotinamide + EF-2 N-(ADP-D-ribosyl)diphthamide  (cytosol_0)
   Genes: fig|287.6638.peg.4794

355. DNA-6-O-methylguanine:protein-L-cysteine S-methyltransferase, EC 2.1.1.63
   Protein L-cysteine + DNA containing 6-O-methylguanine <-> Protein S-methyl-L-cysteine + DNA containing guanine  (cytosol_0)
   Genes: fig|287.6638.peg.2200

356. cyclic-imide amidohydrolase (decyclicizing), EC 3.5.2.16
   H2O + Maleimide <-> H+ + Maleamate  (cytosol_0)
   Genes: fig|287.6638.peg.470

357. ATP:protein-L-histidine N(pi)-phosphotransferase, EC 2.7.13.1
   ATP + Protein histidine <-> ADP + H+ + Protein N-pros-phosphohistidine  (cytosol_0)
   Genes: fig|287.6638.peg.4366

358. FACOAL140(ISO), EC 6.2.1.3
   ATP + CoA + fa1 -> PPi + AMP + fa1coa  (cytosol_0)
   Genes: fig|287.6638.peg.1721 or fig|287.6638.peg.1720 or fig|287.6638.peg.1135 or fig|287.6638.peg.3203 or fig|287.6638.peg.3544

359. Dimethylallyl-diphosphate:aspulvinone-E dimethylallyltransferase, EC 2.5.1.35
   2 DMAPP + Aspulvinone E <-> 2 PPi + 2 H+ + Aspulvinone H  (cytosol_0)
   Genes: fig|287.6638.peg.5710

360. rxn06750, EC 2.4.99.8
   CMP-N-acetylneuraminate + GM2 <-> CMP + H+ + GD2  (cytosol_0)
   Genes: fig|287.6638.peg.951

361. malonate carboxy lyase biotin independentbiotin dependent, EC 4.1.1.88, 4.1.1.89
   H+ + Malonate -> CO2 + Acetate  (cytosol_0)
   Genes: fig|287.6638.peg.229 and fig|287.6638.peg.225 and unknown genes and fig|287.6638.peg.228 and fig|287.6638.peg.227 and unknown gene

362. 3,4-dihydroxy-L-phenylalanine:oxygen oxidoreductase (deaminating), EC 1.13.12.15
   O2 + 2 L-Dopa <-> 2 NH3 + 2 3-(3,4-Dihydroxyphenyl)pyruvate  (cytosol_0)
   Genes: fig|287.6638.peg.785

363. 4-methyl-trans-pent-2-enoyl-ACP:NAD+ oxidoreductase (A-specific), EC 1.3.1.0
   NADH + H+ + 4-methyl-trans-pent-2-enoyl-ACP -> NAD + 4-methyl-pentanoyl-ACP  (cytosol_0)
   Genes: fig|287.6638.peg.3345

364. 12-methyl-trans-tridec-2-enoyl-ACP:NAD+ oxidoreductase (A-specific), EC 1.3.1.0
   NADH + H+ + 12-methyl-trans-tridec-2-enoyl-ACP -> NAD + 12-methyl-tridecanoyl-ACP  (cytosol_0)
   Genes: fig|287.6638.peg.3345

365. [Protein]-L-serine epimerase, EC 5.1.1.16
   Protein serine <-> [Protein]-D-serine  (cytosol_0)
   Genes: fig|287.6638.peg.4944

366. FACOAL170(ISO), EC 6.2.1.3
   ATP + CoA + fa11 -> PPi + AMP + fa11coa  (cytosol_0)
   Genes: fig|287.6638.peg.3544 or fig|287.6638.peg.3203 or fig|287.6638.peg.1720 or fig|287.6638.peg.1721 or fig|287.6638.peg.1135

367. cyclic 2,3-diphosphoglycerate synthase, EC 4.6.1.-
   ATP + DPG <-> ADP + Phosphate + H+ + cDPG  (cytosol_0)
   Genes: fig|287.6638.peg.1391

368. CMP N acetylneuraminate alpha N acetylneuraminyl 2 3 beta D galactoside alpha 2 8 N acetylneuraminyltransferase, EC 2.4.99.8
   CMP-N-acetylneuraminate + alpha-N-Acetylneuraminyl-2,3-beta-D-galactosyl-R <-> CMP + H+ + alpha-N-Acetylneuraminyl-2,8-alpha-N-acetylneuraminyl-2,3-beta-D- galactosyl-R  (cytosol_0)
   Genes: fig|287.6638.peg.951

369. Lysophospholipase L1 (2-acylglycerophosphoethanolamine, n-C18:0) (periplasm), EC 3.1.1.5
   H2O + H+ + L-2-Lysophosphatidylethanolamine -> Glycerophosphoethanolamine + ocdca  (cytosol_0)
   Genes: fig|287.6638.peg.1719 or fig|287.6638.peg.330

370. S-Methyl-3-phospho-1-thio-D-glycerate phosphohydrolase, EC 3.1.3.14
   H2O + S-Methyl-3-phospho-1-thio-D-glycerate <-> Phosphate + H+ + S-Methyl-1-thio-D-glycerate  (cytosol_0)
   Genes: fig|287.6638.peg.648 or fig|287.6638.peg.79

371. Lysolecithin 2,3-acylmutase, EC 5.4.1.1
   3-Lysolecithin <-> 2-Lysolecithin  (cytosol_0)
   Genes: fig|287.6638.peg.5054

372. FACOAL150(ISO), EC 6.2.1.3
   ATP + CoA + fa3 -> PPi + AMP + fa3coa  (cytosol_0)
   Genes: fig|287.6638.peg.3203 or fig|287.6638.peg.1720 or fig|287.6638.peg.1721 or fig|287.6638.peg.1135 or fig|287.6638.peg.3544

373. Dihydrolipoamide:NAD+ oxidoreductase, EC 1.8.1.4
   NAD + Dihydrolipoamide <-> NADH + H+ + Lipoamide  (cytosol_0)
   Genes: fig|287.6638.peg.2844 or fig|287.6638.peg.5152 or fig|287.6638.peg.3574

374. 2 oxoglutarate dihydrolipoyllysine residue succinyltransferase lipoyllysine 2 oxidoreductase decarboxylating acceptor succinylating, EC 1.2.4.2
   2-Oxoglutarate + H+ + Lipoamide <-> CO2 + S-Succinyldihydrolipoamide  (cytosol_0)
   Genes: fig|287.6638.peg.5647

375. UDPgalactose D galactosyl 1 4 beta D glucosyl R beta 1 3 galactosyltransferase, EC 2.4.1.179
   UDP-galactose + D-Galactosyl-1,4-beta-D-glucosyl-R <-> UDP + D-Galactosyl-1,3-beta-D-galactosyl-1,4-beta-D-glucosyl-R  (cytosol_0)
   Genes: fig|287.6638.peg.1375

376. Lysophospholipase L2 (2-acylglycerophosphotidate, n-C14:1), EC 3.1.1.5
   H2O + 2-tetradec-7-enoyl-sn-glycerol 3-phosphate -> 2 H+ + Glycerol-3-phosphate + tetradecenoate  (cytosol_0)
   Genes: fig|287.6638.peg.1719 or fig|287.6638.peg.330

377. 8-methyl-trans-non-2-enoyl-ACP:NAD+ oxidoreductase (A-specific), EC 1.3.1.0
   NADH + H+ + 8-methyl-trans-non-2-enoyl-ACP -> NAD + 8-methyl-nonanoyl-ACP  (cytosol_0)
   Genes: fig|287.6638.peg.3345

378. Undecaprenyl-diphospho-N-acetylmuramoyl-(N-acetylglucosamine)-, EC 6.3.1.2
   ATP + NH3 + Undecaprenyl-diphospho-N-acetylmuramoyl--N-acetylglucosamine-L-ala-D-glu-meso-2-6-diaminopimeloyl-D-ala-D-ala -> ADP + Phosphate + H+ + Undecaprenyl-diphospho-N-acetylmuramoyl-(N-acetylglucosamine)-L-alanyl-D-glutaminyl-meso-2,6-diaminopimeloyl-D-alanyl-D-alanine  (cytosol_0)
   Genes: fig|287.6638.peg.5451

379. acyl-CoA dehydrogenase (dodecanoyl-CoA)
   NADH + H+ + (2E)-Dodecenoyl-CoA -> NAD + Lauroyl-CoA  (cytosol_0)
   Genes: fig|287.6638.peg.2759 or fig|287.6638.peg.2516

380. adenylate kinase (Inorganic triphosphate)
   AMP + Triphosphate <-> ADP + PPi  (cytosol_0)
   Genes: fig|287.6638.peg.1332

381. rxn04133
   H2O + 5-Hydroxyisourate -> CO2 + H+ + Allantoin  (cytosol_0)
   Genes: unknown gene

382. Nitrogen:(NAD) oxidoreductase (N2O-forming), EC 1.7.99.6
   NADH + H+ + Nitrous oxide -> H2O + NAD + N2  (cytosol_0)
   Genes: fig|287.6638.peg.1618

383. Acetamide amidohydrolase, EC 3.5.1.4
   H2O + Acetamide -> NH3 + Acetate  (cytosol_0)
   Genes: fig|287.6638.peg.1648 or fig|287.6638.peg.1421 or fig|287.6638.peg.1208

384. hydrogen peroxide reductase (thioredoxin), EC 1.11.1.-
   H2O2 + trdrd -> 2 H2O + trdox  (cytosol_0)
   Genes: fig|287.6638.peg.2594 or fig|287.6638.peg.5589 or fig|287.6638.peg.4342

385. protein dithiol NADP oxidoreductase, EC 1.8.1.8
   NADP + Protein dithiol <-> NADPH + H+ + Protein disulfide  (cytosol_0)
   Genes: fig|287.6638.peg.5169 or fig|287.6638.peg.2593

386. Ferredoxin:NADP+ oxidoreductase, EC 1.18.1.2
   NADP + H+ + Reducedferredoxin <-> NADPH + Oxidizedferredoxin  (cytosol_0)
   Genes: fig|287.6638.peg.4892 or fig|287.6638.peg.1613

387. trans-Octodec-2-enoyl-ACP:NAD+ oxidoreductase (A-specific), EC 1.3.1.0
   NADH + H+ + trans-Octodec-2-enoyl-ACP -> NAD + Octodecanoyl-ACP  (cytosol_0)
   Genes: fig|287.6638.peg.3345

388. 10 Hydroxystearate 10 hydro lyase, EC 4.2.1.53
   (R)-10-Hydroxystearate <-> H2O + Oleate  (cytosol_0)
   Genes: fig|287.6638.peg.2138

389. rxn06759, EC 2.4.99.8
   CMP-N-acetylneuraminate + GM1 <-> CMP + H+ + GD1b  (cytosol_0)
   Genes: fig|287.6638.peg.951

390. 3-Hydroxy-2-methylpropanoyl-CoA hydrolase, EC 3.1.2.4
   H2O + 3-Hydroxyisobutyryl-CoA <-> CoA + 2 H+ + 3-Hydroxyisobutyrate  (cytosol_0)
   Genes: fig|287.6638.peg.4460

391. 3-Hydroxy-2-methylpropanoate:NAD+ oxidoreductase, EC 1.1.1.31
   NAD + 3-Hydroxyisobutyrate <-> NADH + H+ + 3-Oxo-2-methylpropanoate  (cytosol_0)
   Genes: (fig|287.6638.peg.1456 or fig|287.6638.peg.4461) or (fig|287.6638.peg.2007 or fig|287.6638.peg.5535 or fig|287.6638.peg.3421 or fig|287.6638.peg.3533 or fig|287.6638.peg.2514) or (fig|287.6638.peg.1456 or fig|287.6638.peg.4461)

392. 2-Methyl-3-oxopropanoate:NAD+ oxidoreductase (CoA-propanoylating), EC 1.2.1.27
   NAD + CoA + 3-Oxo-2-methylpropanoate <-> NADH + CO2 + Propionyl-CoA  (cytosol_0)
   Genes: fig|287.6638.peg.4457 or fig|287.6638.peg.1455

393. 2 dehydropantoate formaldehyde lyase 3 methyl 2 oxobutanoate forming, EC 2.1.2.11, 4.1.2.12
   2-Dehydropantoate <-> Formaldehyde + 3-Methyl-2-oxobutanoate  (cytosol_0)
   Genes: fig|287.6638.peg.5178

394. formaldehyde:NAD+ oxidoreductase (mycothiol-formylating), EC 1.2.1.-, 1.2.1.66
   NAD + Formaldehyde + Mycothiol <-> NADH + H+ + S-Formylmycothiol  (cytosol_0)
   Genes: fig|287.6638.peg.1904

395. Amylomaltase (maltohexaose), EC 2.4.1.25
   Maltose + Maltohexaose <-> D-Glucose + Maltoheptaose  (cytosol_0)
   Genes: fig|287.6638.peg.2959

396. D glucose aldose ketose isomerase, EC 5.3.1.5
   D-Glucose <-> D-Fructose  (cytosol_0)
   Genes: fig|287.6638.peg.5037

397. 4-(phosphonooxy)threonine:NAD oxidoreductase, EC 1.1.1.262
   NAD + 4-(Phosphonooxy)-threonine <-> NADH + CO2 + 3-Amino-2-oxopropyl phosphate  (cytosol_0)
   Genes: fig|287.6638.peg.633 or fig|287.6638.peg.2905

398. rxn11584, EC 3.1.8.1
   H2O + Aryl dialkyl phosphate <-> H+ + Phenol + Dialkyl phosphate  (cytosol_0)
   Genes: fig|287.6638.peg.3718

399. 2-octaprenylphenol hydroxylase
   O2 + 2 2-Octaprenylphenol -> 2 2-Octaprenyl-6-hydroxyphenol  (cytosol_0)
   Genes: unknown gene

400. menaquinone biosynthesis protein related, EC 2.5.1.64, 4.1.1.71, 4.1.3.-
   Isochorismate + 2-Oxoglutarate + H+ -> SHCHC + Pyruvate + CO2  (cytosol_0)
   Genes: unknown gene

401. 2C methyl D erythritol 2 4 cyclodiphosphate dehydratase
   NADH + H+ + 2-C-methyl-D-erythritol2-4-cyclodiphosphate -> 1-Hydroxy-2-methyl-2-butenyl 4-diphosphate + NAD + H2O  (cytosol_0)
   Genes: unknown gene

402. NCAIR synthetase and NCAIR mutase
   AIR + ATP + H2CO3 -> ADP + 5'-Phosphoribosyl-4-carboxy-5-aminoimidazole + H+ + Phosphate  (cytosol_0)
   Genes: unknown gene

403. S-Adenosyl-L-methionine hydrolase, EC 3.3.1.2
   H+ + L-Homoserine + 5-Methylthioadenosine -> S-Adenosyl-L-methionine + H2O  (cytosol_0)
   Genes: unknown gene

404. Biotin synthase, EC 2.8.1.6
   S-Adenosyl-L-methionine + S + Dethiobiotin -> L-Methionine + H+ + BIOT + 5'-Deoxyadenosine  (cytosol_0)
   Genes: fig|287.6638.peg.533

405. Biotin:apo-[propionyl-CoA:carbon-dioxide ligase (ADP-forming)], EC 6.3.4.10
   ATP + BIOT + Apo-[propionyl-CoA-carboxylase (ATP-hydrolysing)] <-> PPi + AMP + H+ + Holo-[propionyl-CoA-carboxylase (ATP-hydrolysing)]  (cytosol_0)
   Genes: fig|287.6638.peg.527 or fig|287.6638.peg.2954

406. Methyltransferase, EC 2.1.1.-
   S-Adenosyl-L-methionine + Tetrahydropteroyltri-L-glutamate -> S-Adenosyl-homocysteine + H+ + 5-Methyltetrahydropteroyltri-L-glutamate  (cytosol_0)
   Genes: fig|287.6638.peg.3212

407. 4-amino-5-hydroxymethyl-2-methylpyrimidine synthetase
   AIR + H2O -> H+ + 0.5 O2 + Toxopyrimidine + Glycolaldehyde + Phosphate  (cytosol_0)
   Genes: unknown gene

408. LPS heptose kinase I (LPS core synthesis)
   heptosyl-heptosyl-kdo2-lipidA + ATP -> phospho-heptosyl-heptosyl-kdo2-lipidA + ADP + 4 H+  (cytosol_0)
   Genes: unknown gene

409. heptosyltransferase III (LPS core synthesis)
   ADP-L-glycero-D-manno-heptose + phospho-heptosyl-heptosyl-kdo2-lipidA -> ADP + heptosyl-phospho-heptosyl-heptosyl-kdo2-lipidA  (cytosol_0)
   Genes: unknown gene

410. LPS heptose kinase II (LPS core synthesis)
   ATP + heptosyl-phospho-heptosyl-heptosyl-kdo2-lipidA -> phospho-heptosyl-phospho-heptosyl-heptosyl-kdo2-lipidA + H+ + ADP  (cytosol_0)
   Genes: unknown gene

411. 3-deoxy-D-manno-octulosonic acid transferase III (LPS core biosynthesis)
   phospho-heptosyl-phospho-heptosyl-heptosyl-kdo2-lipidA + CMP-KDO -> CMP + kdo-phospho-heptosyl-phospho-heptosyl-heptosyl-kdo2-lipidA + H+  (cytosol_0)
   Genes: unknown gene

412. rhamnosyltransferase I (LPS core biosynthesis)
   4 H+ + kdo-phospho-heptosyl-phospho-heptosyl-heptosyl-kdo2-lipidA + dTDP-rhamnose -> dTDP + inner core oligosaccharide lipid A  (cytosol_0)
   Genes: unknown gene

413. glucosyltransferase I (LPS core synthesis)
   UDP-glucose + inner core oligosaccharide lipid A <-> UDP + 4 H+ + glucosyl-inner core oligosaccharide lipid A  (cytosol_0)
   Genes: fig|287.6638.peg.5339

414. galactosyltransferase I (LPS core synthesis)
   UDP-glucose + glucosyl-inner core oligosaccharide lipid A -> galactosyl-glucosyl-inner core oligosaccharide lipid A + UDP  (cytosol_0)
   Genes: unknown gene

415. glucosyltransferase II (LPS core synthesis)
   galactosyl-glucosyl-inner core oligosaccharide lipid A + UDP-glucose -> glucosyl-galactosyl-glucosyl-inner core oligosaccharide lipid A + UDP  (cytosol_0)
   Genes: unknown gene

416. glucosyltransferase III (LPS core synthesis)
   UDP-glucose + glucosyl-galactosyl-glucosyl-inner core oligosaccharide lipid A -> glucosyl-glucosyl-galactosyl-glucosyl-inner core oligosaccharide lipid A + UDP  (cytosol_0)
   Genes: unknown gene

417. heptosyltransferase IV (LPS core synthesis)
   ADP-L-glycero-D-manno-heptose + glucosyl-glucosyl-galactosyl-glucosyl-inner core oligosaccharide lipid A -> ADP + core oligosaccharide lipid A  (cytosol_0)
   Genes: unknown gene

418. trans-hexaprenyltranstransferase, EC 2.5.1.-, 2.5.1.30
   all-trans-Hexaprenyl diphosphate + Isopentenyldiphosphate -> all-trans-Heptaprenyl diphosphate + PPi + H+  (cytosol_0)
   Genes: unknown gene

419. rxn12008, EC 2.5.1.-
   Isopentenyldiphosphate + all-trans-Heptaprenyl diphosphate -> Farnesylfarnesylgeraniol + PPi + H+  (cytosol_0)
   Genes: unknown gene

420. 2-octaprenyl-6-methoxyphenol hydroxylase
   O2 + 2-Octaprenyl-6-methoxyphenol -> H2O + 2-Octaprenyl-6-methoxy-1,4-benzoquinone  (cytosol_0)
   Genes: unknown gene

421. L-aminoadipate-semialdehyde dehydrogenase (NADPH), EC 1.2.1.95
   ATP + L-2-Aminoadipate + NADPH -> 2-Aminoadipate 6-semialdehyde + PPi + NADP + AMP  (cytosol_0)
   Genes: unknown gene

422. Branched chain acyl CoA dehydrogenase, EC 1.3.99.12
   FADH2 + Tiglyl-CoA -> FAD + H+ + 2-Methylbutyryl-CoA  (cytosol_0)
   Genes: fig|287.6638.peg.4458

423. (S)-2-methylbutanoyl-CoA:oxygen 2,3-oxidoreductase, EC 1.3.99.2
   O2 + 2 2-Methylbutyryl-CoA -> 2 H2O + 2 Tiglyl-CoA  (cytosol_0)
   Genes: fig|287.6638.peg.2759 or fig|287.6638.peg.2516

424. glycogen synthase (ADPGlc), EC 2.4.1.21
   ADPglucose + glycogen(n-1) <-> ADP + Glycogen  (cytosol_0)
   Genes: fig|287.6638.peg.2957

425. 1 4 alpha glucan branching enzyme
   Phosphate + Glycogen <-> Glucose-1-phosphate + glycogen(n-1)  (cytosol_0)
   Genes: fig|287.6638.peg.2980